# Metabolic pathways - Streptococcus rubneri (part 1 of 4)
KEGG pathway srun01100
Organism: Streptococcus rubneri (Prokaryotes > Bacteria > Bacilli > Streptococcus)
The steps and any description are KEGG's general ones. This genome's genes are matched to them by orthology.
Only part of this genome's gene assignments is listed here.
Class: Pathway map

Fatty acid biosynthesis, elongation (module M00083, complete in this genome)
(1) Acetyl-[acyl-carrier protein] + Malonyl-[acyl-carrier protein] <=> Acetoacetyl-[acp]. Acetyl-[acyl-carrier protein] + Malonyl-[acyl-carrier protein] <=> Acetoacetyl-[acp] + CO2 + Acyl-carrier protein (R04355, EC 2.3.1.179). Catalysed by 3-oxoacyl-[acyl-carrier-protein] synthase II: fabF (LPB404_02850).
(2) Acetoacetyl-[acp] <=> (3R)-3-Hydroxybutanoyl-[acyl-carrier protein]. (3R)-3-Hydroxybutanoyl-[acyl-carrier protein] + NADP+ <=> Acetoacetyl-[acp] + NADPH + H+ (R04533, EC 1.1.1.100). Catalysed by 3-oxoacyl-[acyl-carrier protein] reductase: fabG (LPB404_02845), LPB404_03745.
(3) (3R)-3-Hydroxybutanoyl-[acyl-carrier protein] <=> But-2-enoyl-[acyl-carrier protein]. (3R)-3-Hydroxybutanoyl-[acyl-carrier protein] <=> But-2-enoyl-[acyl-carrier protein] + H2O (R04428, EC 4.2.1.59). Catalysed by 3-hydroxyacyl-[acyl-carrier-protein] dehydratase: fabZ (LPB404_02860).
(4) But-2-enoyl-[acyl-carrier protein] <=> Butyryl-[acp]. Butyryl-[acp] + NAD+ <=> But-2-enoyl-[acyl-carrier protein] + NADH + H+ (R04429, EC 1.3.1.9). Catalysed by enoyl-[acyl-carrier protein] reductase II: fabK (LPB404_02835).
(5) Butyryl-[acp] + Malonyl-[acyl-carrier protein] <=> 3-Oxohexanoyl-[acp]. Butyryl-[acp] + Malonyl-[acyl-carrier protein] <=> 3-Oxohexanoyl-[acp] + CO2 + Acyl-carrier protein (R04952, EC 2.3.1.179). Catalysed by 3-oxoacyl-[acyl-carrier-protein] synthase II: fabF.
(6) 3-Oxohexanoyl-[acp] <=> (3R)-3-Hydroxyhexanoyl-[acyl-carrier protein]. (3R)-3-Hydroxyhexanoyl-[acyl-carrier protein] + NADP+ <=> 3-Oxohexanoyl-[acp] + NADPH + H+ (R04953, EC 1.1.1.100). Catalysed by 3-oxoacyl-[acyl-carrier protein] reductase: fabG, LPB404_03745.
(7) (3R)-3-Hydroxyhexanoyl-[acyl-carrier protein] <=> trans-Hex-2-enoyl-[acp]. (3R)-3-Hydroxyhexanoyl-[acyl-carrier protein] <=> trans-Hex-2-enoyl-[acp] + H2O (R04954, EC 4.2.1.59). Catalysed by 3-hydroxyacyl-[acyl-carrier-protein] dehydratase: fabZ.
(8) trans-Hex-2-enoyl-[acp] <=> Hexanoyl-[acp]. Hexanoyl-[acp] + NAD+ <=> trans-Hex-2-enoyl-[acp] + NADH + H+ (R04955, EC 1.3.1.9). Catalysed by enoyl-[acyl-carrier protein] reductase II: fabK.
(9) Hexanoyl-[acp] + Malonyl-[acyl-carrier protein] <=> 3-Oxooctanoyl-[acp]. Hexanoyl-[acp] + Malonyl-[acyl-carrier protein] <=> 3-Oxooctanoyl-[acp] + CO2 + Acyl-carrier protein (R04957, EC 2.3.1.179). Catalysed by 3-oxoacyl-[acyl-carrier-protein] synthase II: fabF.
(10) 3-Oxooctanoyl-[acp] <=> (3R)-3-Hydroxyoctanoyl-[acyl-carrier protein]. (3R)-3-Hydroxyoctanoyl-[acyl-carrier protein] + NADP+ <=> 3-Oxooctanoyl-[acp] + NADPH + H+ (R04536, EC 1.1.1.100). Catalysed by 3-oxoacyl-[acyl-carrier protein] reductase: fabG, LPB404_03745.
(11) (3R)-3-Hydroxyoctanoyl-[acyl-carrier protein] <=> trans-Oct-2-enoyl-[acp]. (3R)-3-Hydroxyoctanoyl-[acyl-carrier protein] <=> trans-Oct-2-enoyl-[acp] + H2O (R04537, EC 4.2.1.59). Catalysed by 3-hydroxyacyl-[acyl-carrier-protein] dehydratase: fabZ.
(12) trans-Oct-2-enoyl-[acp] <=> Octanoyl-[acp]. Octanoyl-[acp] + NAD+ <=> trans-Oct-2-enoyl-[acp] + NADH + H+ (R04958, EC 1.3.1.9). Catalysed by enoyl-[acyl-carrier protein] reductase II: fabK.
(13) Octanoyl-[acp] + Malonyl-[acyl-carrier protein] <=> 3-Oxodecanoyl-[acp]. Octanoyl-[acp] + Malonyl-[acyl-carrier protein] <=> 3-Oxodecanoyl-[acp] + CO2 + Acyl-carrier protein (R04960, EC 2.3.1.179). Catalysed by 3-oxoacyl-[acyl-carrier-protein] synthase II: fabF.
(14) 3-Oxodecanoyl-[acp] <=> (3R)-3-Hydroxydecanoyl-[acyl-carrier protein]. (3R)-3-Hydroxydecanoyl-[acyl-carrier protein] + NADP+ <=> 3-Oxodecanoyl-[acp] + NADPH (R04534, EC 1.1.1.100). Catalysed by 3-oxoacyl-[acyl-carrier protein] reductase: fabG, LPB404_03745.
(15) (3R)-3-Hydroxydecanoyl-[acyl-carrier protein] <=> trans-Dec-2-enoyl-[acp]. (3R)-3-Hydroxydecanoyl-[acyl-carrier protein] <=> trans-Dec-2-enoyl-[acp] + H2O (R04535, EC 4.2.1.59). Catalysed by 3-hydroxyacyl-[acyl-carrier-protein] dehydratase: fabZ.
(16) trans-Dec-2-enoyl-[acp] <=> Decanoyl-[acp]. Decanoyl-[acp] + NAD+ <=> trans-Dec-2-enoyl-[acp] + NADH + H+ (R04961, EC 1.3.1.9). Catalysed by enoyl-[acyl-carrier protein] reductase II: fabK.
(17) Decanoyl-[acp] + Malonyl-[acyl-carrier protein] <=> 3-Oxododecanoyl-[acp]. Decanoyl-[acp] + Malonyl-[acyl-carrier protein] <=> 3-Oxododecanoyl-[acp] + CO2 + Acyl-carrier protein (R04963, EC 2.3.1.179). Catalysed by 3-oxoacyl-[acyl-carrier-protein] synthase II: fabF.
(18) 3-Oxododecanoyl-[acp] <=> (3R)-3-Hydroxydodecanoyl-[acyl-carrier protein]. (3R)-3-Hydroxydodecanoyl-[acyl-carrier protein] + NADP+ <=> 3-Oxododecanoyl-[acp] + NADPH + H+ (R04964, EC 1.1.1.100). Catalysed by 3-oxoacyl-[acyl-carrier protein] reductase: fabG, LPB404_03745.
(19) (3R)-3-Hydroxydodecanoyl-[acyl-carrier protein] <=> trans-Dodec-2-enoyl-[acp]. (3R)-3-Hydroxydodecanoyl-[acyl-carrier protein] <=> trans-Dodec-2-enoyl-[acp] + H2O (R04965, EC 4.2.1.59). Catalysed by 3-hydroxyacyl-[acyl-carrier-protein] dehydratase: fabZ.
(20) trans-Dodec-2-enoyl-[acp] <=> Dodecanoyl-[acyl-carrier protein]. Dodecanoyl-[acyl-carrier protein] + NAD+ <=> trans-Dodec-2-enoyl-[acp] + NADH + H+ (R04724, EC 1.3.1.9). Catalysed by enoyl-[acyl-carrier protein] reductase II: fabK.
(21) Dodecanoyl-[acyl-carrier protein] + Malonyl-[acyl-carrier protein] <=> 3-Oxotetradecanoyl-[acp]. Dodecanoyl-[acyl-carrier protein] + Malonyl-[acyl-carrier protein] <=> 3-Oxotetradecanoyl-[acp] + CO2 + Acyl-carrier protein (R04726, EC 2.3.1.179). Catalysed by 3-oxoacyl-[acyl-carrier-protein] synthase II: fabF.
(22) 3-Oxotetradecanoyl-[acp] <=> (3R)-3-Hydroxytetradecanoyl-[acyl-carrier protein]. (3R)-3-Hydroxytetradecanoyl-[acyl-carrier protein] + NADP+ <=> 3-Oxotetradecanoyl-[acp] + NADPH + H+ (R04566, EC 1.1.1.100). Catalysed by 3-oxoacyl-[acyl-carrier protein] reductase: fabG, LPB404_03745.
(23) (3R)-3-Hydroxytetradecanoyl-[acyl-carrier protein] <=> trans-Tetradec-2-enoyl-[acp]. (3R)-3-Hydroxytetradecanoyl-[acyl-carrier protein] <=> trans-Tetradec-2-enoyl-[acp] + H2O (R04568, EC 4.2.1.59). Catalysed by 3-hydroxyacyl-[acyl-carrier-protein] dehydratase: fabZ.
(24) trans-Tetradec-2-enoyl-[acp] <=> Tetradecanoyl-[acp]. Tetradecanoyl-[acp] + NAD+ <=> trans-Tetradec-2-enoyl-[acp] + NADH + H+ (R04966, EC 1.3.1.9). Catalysed by enoyl-[acyl-carrier protein] reductase II: fabK.
(25) Tetradecanoyl-[acp] + Malonyl-[acyl-carrier protein] <=> 3-Oxohexadecanoyl-[acp]. Tetradecanoyl-[acp] + Malonyl-[acyl-carrier protein] <=> 3-Oxohexadecanoyl-[acp] + CO2 + Acyl-carrier protein (R04968, EC 2.3.1.179). Catalysed by 3-oxoacyl-[acyl-carrier-protein] synthase II: fabF.
(26) 3-Oxohexadecanoyl-[acp] <=> (3R)-3-Hydroxypalmitoyl-[acyl-carrier protein]. (3R)-3-Hydroxypalmitoyl-[acyl-carrier protein] + NADP+ <=> 3-Oxohexadecanoyl-[acp] + NADPH + H+ (R04543, EC 1.1.1.100). Catalysed by 3-oxoacyl-[acyl-carrier protein] reductase: fabG, LPB404_03745.
(27) (3R)-3-Hydroxypalmitoyl-[acyl-carrier protein] <=> trans-Hexadec-2-enoyl-[acp]. (3R)-3-Hydroxypalmitoyl-[acyl-carrier protein] <=> trans-Hexadec-2-enoyl-[acp] + H2O (R04544, EC 4.2.1.59). Catalysed by 3-hydroxyacyl-[acyl-carrier-protein] dehydratase: fabZ.
(28) trans-Hexadec-2-enoyl-[acp] <=> Hexadecanoyl-[acp]. Hexadecanoyl-[acp] + NAD+ <=> trans-Hexadec-2-enoyl-[acp] + NADH + H+ (R04969, EC 1.3.1.9). Catalysed by enoyl-[acyl-carrier protein] reductase II: fabK.

Valine/isoleucine biosynthesis, pyruvate => valine / 2-oxobutanoate => isoleucine (module M00019, complete in this genome)
(1) Pyruvate <=> (S)-2-Acetolactate. (S)-2-Acetolactate + CO2 <=> 2 Pyruvate (R00226, EC 2.2.1.6). Catalysed by acetolactate synthase I/II/III large subunit: LPB404_02660; acetolactate synthase I/III small subunit: ilvN (LPB404_02665).
(2) (S)-2-Acetolactate <=> 3-Hydroxy-3-methyl-2-oxobutanoic acid (R05071, EC 1.1.1.86). Catalysed by ketol-acid reductoisomerase: ilvC (LPB404_02670).
(3) 3-Hydroxy-3-methyl-2-oxobutanoic acid => (R)-2,3-Dihydroxy-3-methylbutanoate. (R)-2,3-Dihydroxy-3-methylbutanoate + NADP+ <=> 3-Hydroxy-3-methyl-2-oxobutanoic acid + NADPH + H+ (R04440, EC 1.1.1.86). Catalysed by ketol-acid reductoisomerase: ilvC.
- Alternative to steps 2-3: (S)-2-Acetolactate => (R)-2,3-Dihydroxy-3-methylbutanoate. (R)-2,3-Dihydroxy-3-methylbutanoate + NADP+ <=> (S)-2-Acetolactate + NADPH + H+ (R04439, EC 1.1.1.86). Catalysed by ketol-acid reductoisomerase: ilvC.
(4) (R)-2,3-Dihydroxy-3-methylbutanoate <=> 3-Methyl-2-oxobutanoic acid. (R)-2,3-Dihydroxy-3-methylbutanoate <=> 3-Methyl-2-oxobutanoic acid + H2O (R04441, EC 4.2.1.9). Catalysed by dihydroxy-acid dehydratase: ilvD (LPB404_01340).
(5) 3-Methyl-2-oxobutanoic acid <=> L-Valine. L-Valine + 2-Oxoglutarate <=> 3-Methyl-2-oxobutanoic acid + L-Glutamate (R01214, EC 2.6.1.42). Catalysed by branched-chain amino acid aminotransferase: LPB404_05345.
(6) New starting compound: 2-Oxobutanoate <=> (S)-2-Aceto-2-hydroxybutanoate. Pyruvate + 2-Oxobutanoate <=> (S)-2-Aceto-2-hydroxybutanoate + CO2 (R08648, EC 2.2.1.6). Catalysed by acetolactate synthase I/II/III large subunit: LPB404_02660; acetolactate synthase I/III small subunit: ilvN.
(7) (S)-2-Aceto-2-hydroxybutanoate <=> (R)-3-Hydroxy-3-methyl-2-oxopentanoate (R05069, EC 1.1.1.86). Catalysed by ketol-acid reductoisomerase: ilvC.
(8) (R)-3-Hydroxy-3-methyl-2-oxopentanoate => (R)-2,3-Dihydroxy-3-methylpentanoate. (R)-2,3-Dihydroxy-3-methylpentanoate + NADP+ <=> (R)-3-Hydroxy-3-methyl-2-oxopentanoate + NADPH + H+ (R05068, EC 1.1.1.86). Catalysed by ketol-acid reductoisomerase: ilvC.
(9) (R)-2,3-Dihydroxy-3-methylpentanoate <=> (S)-3-Methyl-2-oxopentanoic acid. (R)-2,3-Dihydroxy-3-methylpentanoate <=> (S)-3-Methyl-2-oxopentanoic acid + H2O (R05070, EC 4.2.1.9). Catalysed by dihydroxy-acid dehydratase: ilvD.
(10) (S)-3-Methyl-2-oxopentanoic acid <=> L-Isoleucine. L-Isoleucine + 2-Oxoglutarate <=> (S)-3-Methyl-2-oxopentanoic acid + L-Glutamate (R02199, EC 2.6.1.42). Catalysed by branched-chain amino acid aminotransferase: LPB404_05345.

De novo purine biosynthesis, PRPP + glutamine => IMP (module M00048, complete in this genome)
(1) 5-Phospho-alpha-D-ribose 1-diphosphate + L-Glutamine <=> 5-Phosphoribosylamine. 5-Phosphoribosylamine + Diphosphate + L-Glutamate <=> L-Glutamine + 5-Phospho-alpha-D-ribose 1-diphosphate + H2O (R01072, EC 2.4.2.14). Catalysed by amidophosphoribosyltransferase: purF (LPB404_01040).
(2) 5-Phosphoribosylamine <=> 5'-Phosphoribosylglycinamide. ATP + 5-Phosphoribosylamine + Glycine <=> ADP + Orthophosphate + 5'-Phosphoribosylglycinamide (R04144, EC 6.3.4.13). Catalysed by phosphoribosylamine---glycine ligase: purD (LPB404_01075).
(3) 5'-Phosphoribosylglycinamide <=> 5'-Phosphoribosyl-N-formylglycinamide. 10-Formyltetrahydrofolate + 5'-Phosphoribosylglycinamide <=> Tetrahydrofolate + 5'-Phosphoribosyl-N-formylglycinamide (R04325, EC 2.1.2.2). Catalysed by phosphoribosylglycinamide formyltransferase 1: purN (LPB404_01050).
(4) 5'-Phosphoribosyl-N-formylglycinamide <=> 2-(Formamido)-N1-(5'-phosphoribosyl)acetamidine. ATP + 5'-Phosphoribosyl-N-formylglycinamide + L-Glutamine + H2O <=> ADP + Orthophosphate + 2-(Formamido)-N1-(5'-phosphoribosyl)acetamidine + L-Glutamate (R04463, EC 6.3.5.3). Catalysed by phosphoribosylformylglycinamidine synthase: LPB404_01035.
(5) 2-(Formamido)-N1-(5'-phosphoribosyl)acetamidine <=> Aminoimidazole ribotide. ATP + 2-(Formamido)-N1-(5'-phosphoribosyl)acetamidine <=> ADP + Orthophosphate + Aminoimidazole ribotide (R04208, EC 6.3.3.1). Catalysed by phosphoribosylformylglycinamidine cyclo-ligase: purM (LPB404_01045).
(6) Aminoimidazole ribotide <=> 5-Carboxyamino-1-(5-phospho-D-ribosyl)imidazole. ATP + Aminoimidazole ribotide + HCO3- <=> ADP + Orthophosphate + 5-Carboxyamino-1-(5-phospho-D-ribosyl)imidazole (R07404, EC 6.3.4.18). Catalysed by 5-(carboxyamino)imidazole ribonucleotide synthase: purK (LPB404_01085).
(7) 5-Carboxyamino-1-(5-phospho-D-ribosyl)imidazole <=> 1-(5-Phospho-D-ribosyl)-5-amino-4-imidazolecarboxylate (R07405, EC 5.4.99.18). Catalysed by 5-(carboxyamino)imidazole ribonucleotide mutase: purE (LPB404_01080).
(8) 1-(5-Phospho-D-ribosyl)-5-amino-4-imidazolecarboxylate <=> 1-(5'-Phosphoribosyl)-5-amino-4-(N-succinocarboxamide)-imidazole. ATP + 1-(5-Phospho-D-ribosyl)-5-amino-4-imidazolecarboxylate + L-Aspartate <=> ADP + Orthophosphate + 1-(5'-Phosphoribosyl)-5-amino-4-(N-succinocarboxamide)-imidazole (R04591, EC 6.3.2.6). Catalysed by phosphoribosylaminoimidazole-succinocarboxamide synthase: LPB404_01030.
(9) 1-(5'-Phosphoribosyl)-5-amino-4-(N-succinocarboxamide)-imidazole <=> 1-(5'-Phosphoribosyl)-5-amino-4-imidazolecarboxamide. 1-(5'-Phosphoribosyl)-5-amino-4-(N-succinocarboxamide)-imidazole <=> Fumarate + 1-(5'-Phosphoribosyl)-5-amino-4-imidazolecarboxamide (R04559, EC 4.3.2.2). Catalysed by adenylosuccinate lyase: purB (LPB404_01120).
(10) 1-(5'-Phosphoribosyl)-5-amino-4-imidazolecarboxamide <=> 1-(5'-Phosphoribosyl)-5-formamido-4-imidazolecarboxamide. 10-Formyltetrahydrofolate + 1-(5'-Phosphoribosyl)-5-amino-4-imidazolecarboxamide <=> Tetrahydrofolate + 1-(5'-Phosphoribosyl)-5-formamido-4-imidazolecarboxamide (R04560, EC 2.1.2.3). Catalysed by phosphoribosylaminoimidazolecarboxamide formyltransferase / IMP cyclohydrolase: purH (LPB404_01065).
(11) 1-(5'-Phosphoribosyl)-5-formamido-4-imidazolecarboxamide <=> IMP. IMP + H2O <=> 1-(5'-Phosphoribosyl)-5-formamido-4-imidazolecarboxamide (R01127, EC 3.5.4.10). Catalysed by phosphoribosylaminoimidazolecarboxamide formyltransferase / IMP cyclohydrolase: purH.

Glycolysis (Embden-Meyerhof pathway), glucose => pyruvate (module M00001, complete in this genome)
(1) alpha-D-Glucose <=> alpha-D-Glucose 6-phosphate. ATP + alpha-D-Glucose <=> ADP + alpha-D-Glucose 6-phosphate (R01786, EC 2.7.1.2). Catalysed by glucokinase: LPB404_05910.
(2) alpha-D-Glucose 6-phosphate <=> D-Fructose 6-phosphate (R13199, EC 5.3.1.9). Catalysed by glucose-6-phosphate isomerase: LPB404_00155.
(3) D-Fructose 6-phosphate <=> D-Fructose 1,6-bisphosphate. ATP + D-Fructose 6-phosphate <=> ADP + D-Fructose 1,6-bisphosphate (R00756, EC 2.7.1.11). Catalysed by 6-phosphofructokinase 1: pfkA (LPB404_04470).
(4) D-Fructose 1,6-bisphosphate <=> Glycerone phosphate + D-Glyceraldehyde 3-phosphate (R01068, EC 4.1.2.13). Catalysed by fructose-bisphosphate aldolase, class II: LPB404_02520.
(5) Glycerone phosphate <=> D-Glyceraldehyde 3-phosphate. D-Glyceraldehyde 3-phosphate <=> Glycerone phosphate (R01015, EC 5.3.1.1). Catalysed by triosephosphate isomerase (TIM): tpiA (LPB404_07205).
(6) D-Glyceraldehyde 3-phosphate <=> 3-Phospho-D-glyceroyl phosphate. D-Glyceraldehyde 3-phosphate + Orthophosphate + NAD+ <=> 3-Phospho-D-glyceroyl phosphate + NADH + H+ (R01061, EC 1.2.1.12). Catalysed by glyceraldehyde 3-phosphate dehydrogenase (phosphorylating): gap (LPB404_09550).
(7) 3-Phospho-D-glyceroyl phosphate <=> 3-Phospho-D-glycerate. ATP + 3-Phospho-D-glycerate <=> ADP + 3-Phospho-D-glyceroyl phosphate (R01512, EC 2.7.2.3). Catalysed by phosphoglycerate kinase: LPB404_09545.
(8) 3-Phospho-D-glycerate <=> 2-Phospho-D-glycerate. 2-Phospho-D-glycerate <=> 3-Phospho-D-glycerate (R01518, EC 5.4.2.11). Catalysed by 2,3-bisphosphoglycerate-dependent phosphoglycerate mutase: LPB404_03640.
(9) 2-Phospho-D-glycerate <=> Phosphoenolpyruvate. 2-Phospho-D-glycerate <=> Phosphoenolpyruvate + H2O (R00658, EC 4.2.1.11). Catalysed by enolase 1/2/3: eno (LPB404_07095).
(10) Phosphoenolpyruvate <=> Pyruvate. ATP + Pyruvate <=> ADP + Phosphoenolpyruvate (R00200, EC 2.7.1.40). Catalysed by pyruvate kinase: pyk (LPB404_04475).

Methionine biosynthesis, aspartate => homoserine => methionine (module M00017, complete in this genome)
(1) L-Aspartate <=> 4-Phospho-L-aspartate. ATP + L-Aspartate <=> ADP + 4-Phospho-L-aspartate (R00480, EC 2.7.2.4). Catalysed by aspartate kinase: LPB404_02810.
(2) 4-Phospho-L-aspartate <=> L-Aspartate 4-semialdehyde. L-Aspartate 4-semialdehyde + Orthophosphate + NADP+ <=> 4-Phospho-L-aspartate + NADPH + H+ (R02291, EC 1.2.1.11). Catalysed by aspartate-semialdehyde dehydrogenase: LPB404_05500.
(3) L-Aspartate 4-semialdehyde <=> L-Homoserine. L-Homoserine + NAD+ <=> L-Aspartate 4-semialdehyde + NADH + H+ (R01773, EC 1.1.1.3). Catalysed by homoserine dehydrogenase: LPB404_06760. Alternatively: L-Homoserine + NADP+ <=> L-Aspartate 4-semialdehyde + NADPH + H+ (R01775, EC 1.1.1.3). Catalysed by homoserine dehydrogenase: LPB404_06760.
(4) L-Homoserine <=> O-Succinyl-L-homoserine. Succinyl-CoA + L-Homoserine <=> CoA + O-Succinyl-L-homoserine (R01777, EC 2.3.1.46). Catalysed by homoserine O-succinyltransferase/O-acetyltransferase: metA (LPB404_04820).
(5) O-Succinyl-L-homoserine <=> L-Cystathionine. O-Succinyl-L-homoserine + L-Cysteine <=> L-Cystathionine + Succinate (R03260, EC 2.5.1.48). Catalysed by cystathionine gamma-synthase: LPB404_08065.
(6) From the product of step 3: L-Homoserine <=> O-Phospho-L-homoserine. ATP + L-Homoserine <=> ADP + O-Phospho-L-homoserine (R01771, EC 2.7.1.39). Catalysed by homoserine kinase: thrB (LPB404_06755).
(7) O-Phospho-L-homoserine <=> L-Cystathionine. Reaction R13363.
(8) L-Cystathionine <=> L-Homocysteine. L-Cystathionine + H2O <=> L-Homocysteine + Ammonia + Pyruvate (R01286, EC 4.4.1.13). Catalysed by cysteine-S-conjugate beta-lyase: LPB404_08060.
(9) L-Homocysteine <=> L-Methionine. 5-Methyltetrahydropteroyltri-L-glutamate + L-Homocysteine <=> Tetrahydropteroyltri-L-glutamate + L-Methionine (R04405, EC 2.1.1.14). Catalysed by 5-methyltetrahydropteroyltriglutamate--homocysteine methyltransferase: metE (LPB404_08820).

UDP-MurNAc biosynthesis, Fru-6P => UDP-MurNAc (module M00995, complete in this genome)
(1) D-Fructose 6-phosphate <=> D-Glucosamine 6-phosphate. L-Glutamine + D-Fructose 6-phosphate <=> L-Glutamate + D-Glucosamine 6-phosphate (R00768, EC 2.6.1.16). Catalysed by glutamine---fructose-6-phosphate transaminase (isomerizing): glmS (LPB404_02360).
(2) D-Glucosamine 6-phosphate <=> alpha-D-Glucosamine 1-phosphate. alpha-D-Glucosamine 1-phosphate <=> D-Glucosamine 6-phosphate (R02060, EC 5.4.2.10). Catalysed by phosphoglucosamine mutase: glmM (LPB404_04360).
(3) alpha-D-Glucosamine 1-phosphate <=> N-Acetyl-alpha-D-glucosamine 1-phosphate. Acetyl-CoA + alpha-D-Glucosamine 1-phosphate <=> CoA + N-Acetyl-alpha-D-glucosamine 1-phosphate (R05332, EC 2.3.1.157). Catalysed by bifunctional UDP-N-acetylglucosamine pyrophosphorylase / glucosamine-1-phosphate N-acetyltransferase: glmU (LPB404_03870).
(4) N-Acetyl-alpha-D-glucosamine 1-phosphate <=> UDP-N-acetyl-alpha-D-glucosamine. UTP + N-Acetyl-alpha-D-glucosamine 1-phosphate <=> Diphosphate + UDP-N-acetyl-alpha-D-glucosamine (R00416, EC 2.7.7.23). Catalysed by bifunctional UDP-N-acetylglucosamine pyrophosphorylase / glucosamine-1-phosphate N-acetyltransferase: glmU.
(5) UDP-N-acetyl-alpha-D-glucosamine <=> UDP-N-acetyl-3-(1-carboxyvinyl)-D-glucosamine. Phosphoenolpyruvate + UDP-N-acetyl-alpha-D-glucosamine <=> UDP-N-acetyl-3-(1-carboxyvinyl)-D-glucosamine + Orthophosphate (R00660, EC 2.5.1.7). Catalysed by UDP-N-acetylglucosamine 1-carboxyvinyltransferase: murA (LPB404_04290), LPB404_06530.
(6) UDP-N-acetyl-3-(1-carboxyvinyl)-D-glucosamine <=> UDP-N-acetylmuramate. UDP-N-acetylmuramate + NAD+ <=> UDP-N-acetyl-3-(1-carboxyvinyl)-D-glucosamine + NADH + H+ (R03191, EC 1.3.1.98). Catalysed by UDP-N-acetylmuramate dehydrogenase: murB (LPB404_06745). Alternatively: UDP-N-acetylmuramate + NADP+ <=> UDP-N-acetyl-3-(1-carboxyvinyl)-D-glucosamine + NADPH + H+ (R03192, EC 1.3.1.98). Catalysed by UDP-N-acetylmuramate dehydrogenase: murB.

Tryptophan biosynthesis, chorismate => tryptophan (module M00023, complete in this genome)
(1) Chorismate <=> Anthranilate. Chorismate + Ammonia <=> Anthranilate + Pyruvate + H2O (R00985, EC 4.1.3.27). Catalysed by anthranilate synthase component I: trpE (LPB404_06900); anthranilate synthase component II: LPB404_06895. Alternatively: Chorismate + L-Glutamine <=> Anthranilate + Pyruvate + L-Glutamate (R00986, EC 4.1.3.27). Catalysed by anthranilate synthase component I: trpE; anthranilate synthase component II: LPB404_06895.
(2) Anthranilate <=> N-(5-Phospho-D-ribosyl)anthranilate. N-(5-Phospho-D-ribosyl)anthranilate + Diphosphate <=> Anthranilate + 5-Phospho-alpha-D-ribose 1-diphosphate (R01073, EC 2.4.2.18). Catalysed by anthranilate phosphoribosyltransferase: trpD (LPB404_06890).
(3) N-(5-Phospho-D-ribosyl)anthranilate <=> 1-(2-Carboxyphenylamino)-1-deoxy-D-ribulose 5-phosphate (R03509, EC 5.3.1.24). Catalysed by phosphoribosylanthranilate isomerase: LPB404_06880.
(4) 1-(2-Carboxyphenylamino)-1-deoxy-D-ribulose 5-phosphate <=> Indoleglycerol phosphate. 1-(2-Carboxyphenylamino)-1-deoxy-D-ribulose 5-phosphate <=> Indoleglycerol phosphate + CO2 + H2O (R03508, EC 4.1.1.48). Catalysed by indole-3-glycerol phosphate synthase: trpC (LPB404_06885).
(5) Indoleglycerol phosphate <=> L-Tryptophan. L-Serine + Indoleglycerol phosphate <=> L-Tryptophan + D-Glyceraldehyde 3-phosphate + H2O (R02722, EC 4.2.1.20). Catalysed by tryptophan synthase alpha chain: trpA (LPB404_06870); tryptophan synthase beta chain: trpB (LPB404_03455), trpB (LPB404_06875).

Histidine degradation, histidine => N-formiminoglutamate => glutamate (module M00045, complete in this genome)
(1) L-Histidine <=> Urocanate. L-Histidine <=> Urocanate + Ammonia (R01168, EC 4.3.1.3). Catalysed by histidine ammonia-lyase: hutH (LPB404_08800).
(2) Urocanate <=> 4-Imidazolone-5-propanoate. 4-Imidazolone-5-propanoate <=> Urocanate + H2O (R02914, EC 4.2.1.49). Catalysed by urocanate hydratase: LPB404_08770.
(3) 4-Imidazolone-5-propanoate <=> N-Formimino-L-glutamate. 4-Imidazolone-5-propanoate + H2O <=> N-Formimino-L-glutamate (R02288, EC 3.5.2.7). Catalysed by imidazolonepropionase: hutI (LPB404_08765).
(4) N-Formimino-L-glutamate <=> N-Formyl-L-glutamate. Reaction R02286.
(5) N-Formyl-L-glutamate <=> L-Glutamate. Reaction R00525.
- Alternative to steps 4-5: N-Formimino-L-glutamate <=> L-Glutamate. N-Formimino-L-glutamate + H2O <=> L-Glutamate + Formamide (R02285, EC 3.5.3.8). Catalysed by formiminoglutamase: hutG (LPB404_08805). Alternatively: 5-Formiminotetrahydrofolate + L-Glutamate <=> Tetrahydrofolate + N-Formimino-L-glutamate (R02287, EC 2.1.2.5). Catalysed by glutamate formiminotransferase / 5-formyltetrahydrofolate cyclo-ligase: ftcD (LPB404_08775).

Pentose phosphate pathway, oxidative phase, glucose-6P => ribulose-5P (module M00006, complete in this genome)
(1) beta-D-Glucose 6-phosphate <=> D-Glucono-1,5-lactone 6-phosphate. beta-D-Glucose 6-phosphate + NADP+ <=> D-Glucono-1,5-lactone 6-phosphate + NADPH + H+ (R02736, EC 1.1.1.363, 1.1.1.49). Catalysed by glucose-6-phosphate 1-dehydrogenase: zwf (LPB404_07350). Alternatively: beta-D-Glucose 6-phosphate + NAD+ <=> D-Glucono-1,5-lactone 6-phosphate + NADH + H+ (R10907, EC 1.1.1.363). Catalysed by glucose-6-phosphate 1-dehydrogenase: zwf.
(2) D-Glucono-1,5-lactone 6-phosphate <=> 6-Phospho-D-gluconate. D-Glucono-1,5-lactone 6-phosphate + H2O <=> 6-Phospho-D-gluconate (R02035, EC 3.1.1.31). Catalysed by 6-phosphogluconolactonase: LPB404_07085.
(3) 6-Phospho-D-gluconate <=> D-Ribulose 5-phosphate. 6-Phospho-D-gluconate + NADP+ <=> D-Ribulose 5-phosphate + CO2 + NADPH + H+ (R01528, EC 1.1.1.44). Catalysed by 6-phosphogluconate dehydrogenase: gndA (LPB404_08350). Alternatively: 6-Phospho-D-gluconate + NAD+ <=> D-Ribulose 5-phosphate + CO2 + NADH + H+ (R10221, EC 1.1.1.343). Catalysed by 6-phosphogluconate dehydrogenase: gndA.

C1-unit interconversion, prokaryotes (module M00140, complete in this genome)
(1) Tetrahydrofolate <=> 5,10-Methylenetetrahydrofolate. 5,10-Methylenetetrahydrofolate + Glycine + H2O <=> Tetrahydrofolate + L-Serine (R00945, EC 2.1.2.1). Catalysed by glycine hydroxymethyltransferase: LPB404_05700.
(2) 5,10-Methylenetetrahydrofolate <=> 5,10-Methenyltetrahydrofolate. 5,10-Methylenetetrahydrofolate + NADP+ <=> 5,10-Methenyltetrahydrofolate + NADPH (R01220, EC 1.5.1.5). Catalysed by methylenetetrahydrofolate dehydrogenase (NADP+) / methenyltetrahydrofolate cyclohydrolase: LPB404_03575.
(3) 5,10-Methenyltetrahydrofolate <=> 10-Formyltetrahydrofolate. 5,10-Methenyltetrahydrofolate + H2O <=> 10-Formyltetrahydrofolate + H+ (R01655, EC 3.5.4.9). Catalysed by methylenetetrahydrofolate dehydrogenase (NADP+) / methenyltetrahydrofolate cyclohydrolase: LPB404_03575; methenyltetrahydrofolate cyclohydrolase: LPB404_08780.
(4) 10-Formyltetrahydrofolate <=> Tetrahydrofolate. Tetrahydrofolate + Formate + ATP <=> ADP + Orthophosphate + 10-Formyltetrahydrofolate (R00943, EC 6.3.4.3). Catalysed by formate--tetrahydrofolate ligase: LPB404_05480, LPB404_08785.

Coenzyme A biosynthesis, pantothenate => CoA (module M00120, complete in this genome)
(1) Pantothenate <=> D-4'-Phosphopantothenate. ATP + Pantothenate <=> ADP + D-4'-Phosphopantothenate (R03018, EC 2.7.1.33). Catalysed by type I pantothenate kinase: coaA (LPB404_06810).
(2) D-4'-Phosphopantothenate <=> (R)-4'-Phosphopantothenoyl-L-cysteine. CTP + D-4'-Phosphopantothenate + L-Cysteine <=> CMP + Diphosphate + (R)-4'-Phosphopantothenoyl-L-cysteine (R04231, EC 6.3.2.5). Catalysed by phosphopantothenate---cysteine ligase (CTP): LPB404_05475.
(3) (R)-4'-Phosphopantothenoyl-L-cysteine <=> Pantetheine 4'-phosphate. (R)-4'-Phosphopantothenoyl-L-cysteine <=> Pantetheine 4'-phosphate + CO2 (R03269, EC 4.1.1.36). Catalysed by phosphopantothenoylcysteine decarboxylase: coaC (LPB404_05470).
(4) Pantetheine 4'-phosphate <=> Dephospho-CoA. ATP + Pantetheine 4'-phosphate <=> Diphosphate + Dephospho-CoA (R03035, EC 2.7.7.3). Catalysed by pantetheine-phosphate adenylyltransferase: coaD (LPB404_03400).
(5) Dephospho-CoA <=> CoA. ATP + Dephospho-CoA <=> ADP + CoA (R00130, EC 2.7.1.24). Catalysed by dephospho-CoA kinase: coaE (LPB404_07815).

Galactose degradation, Leloir pathway, galactose => alpha-D-glucose-1P (module M00632, complete in this genome)
(1) D-Galactose <=> alpha-D-Galactose (R10619, EC 5.1.3.3). Catalysed by aldose 1-epimerase: LPB404_01160.
(2) alpha-D-Galactose <=> alpha-D-Galactose 1-phosphate. ATP + alpha-D-Galactose <=> ADP + alpha-D-Galactose 1-phosphate (R01092, EC 2.7.1.6). Catalysed by galactokinase: LPB404_04675.
(3) alpha-D-Galactose 1-phosphate + UDP-glucose <=> UDP-alpha-D-galactose + D-Glucose 1-phosphate. UDP-glucose + alpha-D-Galactose 1-phosphate <=> D-Glucose 1-phosphate + UDP-alpha-D-galactose (R00955, EC 2.7.7.12). Catalysed by UDPglucose--hexose-1-phosphate uridylyltransferase: galT (LPB404_04680).
(4) UDP-alpha-D-galactose <=> UDP-glucose. UDP-glucose <=> UDP-alpha-D-galactose (R00291, EC 5.1.3.2). Catalysed by UDP-glucose 4-epimerase: galE (LPB404_04685).

Leucine biosynthesis, 2-oxoisovalerate => 2-oxoisocaproate (module M00432, complete in this genome)
(1) 3-Methyl-2-oxobutanoic acid + Acetyl-CoA <=> alpha-Isopropylmalate. alpha-Isopropylmalate + CoA <=> Acetyl-CoA + 3-Methyl-2-oxobutanoic acid + H2O (R01213, EC 2.3.3.13). Catalysed by 2-isopropylmalate synthase: LPB404_05275.
(2) alpha-Isopropylmalate => (2R,3S)-3-Isopropylmalate. alpha-Isopropylmalate <=> 2-Isopropylmaleate + H2O (R03968, EC 4.2.1.33). Catalysed by 3-isopropylmalate/(R)-2-methylmalate dehydratase large subunit: leuC (LPB404_05290); 3-isopropylmalate/(R)-2-methylmalate dehydratase small subunit: leuD (LPB404_05295). Then: (2R,3S)-3-Isopropylmalate <=> 2-Isopropylmaleate + H2O (R04001, EC 4.2.1.33). Catalysed by 3-isopropylmalate/(R)-2-methylmalate dehydratase large subunit: leuC; 3-isopropylmalate/(R)-2-methylmalate dehydratase small subunit: leuD.
(3) (2R,3S)-3-Isopropylmalate <=> 4-Methyl-2-oxopentanoate. (2R,3S)-3-Isopropylmalate + NAD+ <=> (2S)-2-Isopropyl-3-oxosuccinate + NADH + H+ (R04426, EC 1.1.1.85). Catalysed by 3-isopropylmalate dehydrogenase: leuB (LPB404_05280). Then: 4-Methyl-2-oxopentanoate + CO2 <=> (2S)-2-Isopropyl-3-oxosuccinate (R01652). Non-enzymatic.

Fatty acid biosynthesis, initiation (module M00082, complete in this genome)
(1) Acetyl-CoA <=> Malonyl-CoA. ATP + Acetyl-CoA + HCO3- <=> ADP + Orthophosphate + Malonyl-CoA (R00742, EC 6.4.1.2). Catalysed by acetyl-CoA carboxylase, biotin carboxylase subunit: LPB404_02865; acetyl-CoA carboxylase carboxyl transferase subunit alpha: LPB404_02875; acetyl-CoA carboxylase carboxyl transferase subunit beta: accD (LPB404_02870); acetyl-CoA carboxylase biotin carboxyl carrier protein: accB (LPB404_02855).
(2) Malonyl-CoA <=> Malonyl-[acyl-carrier protein]. Malonyl-CoA + Acyl-carrier protein <=> CoA + Malonyl-[acyl-carrier protein] (R01626, EC 2.3.1.39). Catalysed by [acyl-carrier-protein] S-malonyltransferase: fabD (LPB404_02840).
(3) From the substrate of step 1: Acetyl-CoA <=> Acetyl-[acyl-carrier protein]. Reaction R01624.
(4) Acetyl-[acyl-carrier protein] + Malonyl-[acyl-carrier protein] <=> Acetoacetyl-[acp]. Reaction R04355 (fabF), as in step 1 of module M00083.
- Alternative to steps 3-4: Acetyl-CoA + Malonyl-[acyl-carrier protein] <=> Acetoacetyl-[acp]. Acetyl-CoA + Malonyl-[acyl-carrier protein] <=> Acetoacetyl-[acp] + CoA + CO2 (R10707, EC 2.3.1.180). Catalysed by 3-oxoacyl-[acyl-carrier-protein] synthase III: LPB404_02825.

dTDP-L-Rha biosynthesis, Glc-1P => dTDP-L-Rha (module M00793, complete in this genome)
(1) D-Glucose 1-phosphate <=> dTDP-glucose. dTTP + D-Glucose 1-phosphate <=> Diphosphate + dTDP-glucose (R02328, EC 2.7.7.24). Catalysed by glucose-1-phosphate thymidylyltransferase: rfbA (LPB404_04860).
(2) dTDP-glucose <=> dTDP-4-oxo-6-deoxy-D-glucose. dTDP-glucose <=> dTDP-4-oxo-6-deoxy-D-glucose + H2O (R06513, EC 4.2.1.46). Catalysed by dTDP-glucose 4,6-dehydratase: rfbB (LPB404_04870).
(3) dTDP-4-oxo-6-deoxy-D-glucose <=> dTDP-4-dehydro-beta-L-rhamnose (R06514, EC 5.1.3.13). Catalysed by dTDP-4-dehydrorhamnose 3,5-epimerase: LPB404_04865.
(4) dTDP-4-dehydro-beta-L-rhamnose <=> dTDP-L-rhamnose. dTDP-L-rhamnose + NADP+ <=> dTDP-4-dehydro-beta-L-rhamnose + NADPH + H+ (R02777, EC 1.1.1.133). Catalysed by dTDP-4-dehydrorhamnose reductase: rfbD (LPB404_06715).

Glycogen biosynthesis, glucose-1P => glycogen/starch (module M00854, complete in this genome)
(1) D-Glucose 1-phosphate <=> UDP-glucose. UTP + D-Glucose 1-phosphate <=> Diphosphate + UDP-glucose (R00289, EC 2.7.7.9). Catalysed by UTP--glucose-1-phosphate uridylyltransferase: galU (LPB404_00065), galU (LPB404_09775).
(2) UDP-glucose <=> Amylose. Reaction R00292.
